1950683.0 (lanl/friendlyNets): Pyruvate metabolism
Organism: Bacteroidales bacterium UBA6360
7 reactions and 9 genes.
The model file names no subsystems; reactions are grouped by the subsystem or pathway that their identifiers have in BiGG, VMH, KEGG or MetaCyc, so a group may be only a fragment of its pathway.

1. phosphate:oxaloacetate carboxy-lyase (adding phosphate;phosphoenolpyruvate-forming), EC 4.1.1.31
   Phosphate + Oxaloacetate + H+ <-> H2O + CO2 + Phosphoenolpyruvate  (cytosol)
   Genes: MDA3823635.1

2. (R)-Lactate:NAD+ oxidoreductase, EC 1.1.1.28
   D-Lactate + NAD <-> NADH + Pyruvate + H+  (cytosol)
   Genes: MDA3821130.1

3. (S)-Lactate:ferricytochrome-c 2-oxidoreductase, EC 1.1.2.3
   2 Cytochrome c3+ + L-Lactate <-> 2 Cytochrome c2+ + Pyruvate + 2 H+  (cytosol)
   Genes: MDA3822719.1

4. ATP:pyruvate,phosphate phosphotransferase, EC 2.7.9.1
   ATP + Phosphate + Pyruvate -> PPi + AMP + Phosphoenolpyruvate + 2 H+  (cytosol)
   Genes: MDA3822862.1 or MDA3823841.1

5. (S)-lactaldehyde:NAD+ oxidoreductase, EC 1.2.1.-, 1.2.1.21, 1.2.1.22
   L-Lactaldehyde + H2O + NAD <-> NADH + 2 H+ + L-Lactate  (cytosol)
   Genes: MDA3821123.1

6. (S)-Malate:NADP+ oxidoreductase(oxaloacetate-decarboxylating), EC 1.1.1.40
   NADP + L-Malate -> NADPH + CO2 + Pyruvate  (cytosol)
   Genes: MDA3822297.1

7. Acetyl-CoA:formate C-acetyltransferase, EC 2.3.1.54
   Acetyl-CoA + Formate -> CoA + Pyruvate  (cytosol)
   Genes: MDA3822853.1 or MDA3822154.1